One subsystem of Generated by homology with MetaCyc database (JunGeng/Microbiota-D3), a genome-scale metabolic model of Limosilactobacillus fermentum IFO 3956: 4 reactions and 5 genes.

1. 1-deoxy-D-xylulose-5-phosphate synthase;1-deoxy-D-xylulose 5-phosphate synthase;1-deoxyxylulose-5-phosphate synthase, EC 2.2.1.7
   D-glyceraldehyde 3-phosphate + H+ + pyruvate -> CO2 + 1-deoxy-D-xylulose 5-phosphate  (system)
   Genes: WP_003684729.1 or WP_012391676.1

2. [sulfur-carrier protein ThiS] adenylyltransferase;ThiS adenylyltransferase, EC 2.7.7.73
   ATP + H+ + C-terminal Gly-Gly residue -> Adenylated-ThiS-Proteins + diphosphate  (system)
   Genes: WP_035427387.1

3. cysteine desulfurtrase
   Adenylated-ThiS-Proteins + A(H2) + C15812 -> AMP + an oxidized electron carrier + -Cys- + 2 H+ + C-terminal Gly-NH-CH(2)-C(O)SH residue  (system)
   Genes: WP_003685978.1

4. cysteine desulfurase;L-cysteine:[protein cysteine] sulfurtransferase
   L-cysteine + -Cys- -> L-alanine + C15812  (system)
   Genes: WP_003685978.1 or WP_012391137.1

Subsystem: thiazole biosynthesis II (aerobic bacteria)